# RNA polymerase - Sphingorhabdus sp. SMR4y
KEGG pathway sfla03020
Organism: Sphingorhabdus sp. SMR4y (Prokaryotes > Bacteria > Alphaproteobacteria > Sphingorhabdus)
Projected from a reference pathway through KEGG orthologs, so not all of it need apply to this organism.
Class: Genetic Information Processing > Transcription

Genes
- rpoB (SPHFLASMR4Y_02009): DNA-directed RNA polymerase subunit beta [K03043; EC 2.7.7.6]
- rpoC (SPHFLASMR4Y_02010): DNA-directed RNA polymerase subunit beta' [K03046; EC 2.7.7.6]
- rpoA (SPHFLASMR4Y_01407): DNA-directed RNA polymerase subunit alpha [K03040; EC 2.7.7.6]
- rpoZ (SPHFLASMR4Y_03325): DNA-directed RNA polymerase subunit omega [K03060; EC 2.7.7.6]
